Reactions with no subsystem in Shigella boydii serotype 4 (strain Sb227) (part 2 of 6)
Subsystem of Path2Models BMID000000141390, a genome-scale metabolic model of Shigella boydii serotype 4 (strain Sb227). It holds 913 reactions and 631 genes.

reaction | equation | compartment | EC | gene rule | PMID
MNXR20331_i | H(+) + a trans-2-enoyl-[acyl-carrier protein] + NADPH ⇌ NADP(+) + a 2,3,4-saturated fatty acyl-[acp] | intracellular | 1.3.1.10 | - | -
MNXR63931_i | a 1,2-diacylglycerol-3-phosphate + holo-[acyl-carrier protein] ⇌ 1-acyl-sn-glycerol 3-phosphate + a 2,3,4-saturated fatty acyl-[acp] | intracellular | 2.3.1.51 | - | -
acyl-ACP:1-acyl-sn-glycerol-3-phosphate 2-O-acyltransferase | a 1,2-diacylglycerol-3-phosphate + holo-[acyl-carrier protein] ⇌ 1-acyl-sn-glycerol 3-phosphate + acyl-[acyl-carrier protein] | intracellular | 2.3.1.51 | MetaCyc_GJFL_2877_MONOMER | -
acyl-ACP:sn-glycerol-3-phosphate 1-O-acyltransferase | sn-glycerol 3-phosphate(2-) + acyl-[acyl-carrier protein] ⇌ 1-acyl-sn-glycerol 3-phosphate + holo-[acyl-carrier protein] | intracellular | 2.3.1.15 | MetaCyc_GJFL_1970_MONOMER or MetaCyc_GJFL_2912_MONOMER or MetaCyc_GJFL_4073_MONOMER | -
MNXR63775_i | H2O + a stearoyl-[acp] ⇌ H(+) + stearate + holo-[acyl-carrier protein] | intracellular | 3.1.2.14 | - | -
MNXR38007_i | 1-palmitoyl-sn-glycerol 3-phosphate + a palmitoyl-[acp] ⇌ dipalmitoyl phosphatidate + holo-[acyl-carrier protein] | intracellular | 2.3.1.51 | - | -
MNXR63989_i | an octanoyl-[acp] + lipoylprotein ⇌ a [lipoyl-carrier protein] N6-octanoyl-L-lysine + holo-[acyl-carrier protein] | intracellular | 2.3.1.181 | MetaCyc_GJFL_493_MONOMER | -
MNXR63877_i | ATP + octanoate + lipoylprotein ⇌ diphosphate(3-) + AMP + a [lipoyl-carrier protein] N6-octanoyl-L-lysine | intracellular | - | - | -
MNXR63990_i | 2 5'-deoxyadenosine + 2 L-methionine zwitterion + a [lipoyl-carrier protein] N6-lipoyl-L-lysine ⇌ 2 S-adenosyl-L-methionine + a [lipoyl-carrier protein] N6-octanoyl-L-lysine + 2 hydrogen sulfide | intracellular | 2.8.1.8 | MetaCyc_GJFL_491_MONOMER | -
MNXR710_i | H(+) + S-adenosyl-L-homocysteine + menaquinol-8 ⇌ S-adenosyl-L-methionine + 2-demethylmenaquinol-8 | intracellular | 2.1.1.163 | MetaCyc_GJFL_3844_MONOMER | -
MNXR55224_i | H(+) + 1,4-dihydroxy-2-naphthoate + all-trans-Octaprenyl diphosphate ⇌ diphosphate(3-) + CO(2) + 2-demethylmenaquinol-8 | intracellular | 2.5.1.74 | MetaCyc_GJFL_3944_MONOMER | -
MNXR61836_i | H(+) + glycine + succinyl-CoA ⇌ CoA + CO(2) + 5-aminolevulinate | intracellular | 2.3.1.37 | MetaCyc_GJFL_3620_MONOMER | -
MNXR22038_i | H(+) + a reduced hydrogenase 3 + CO(2) ⇌ an oxidized hydrogenase 3 + formate | intracellular | - | - | -
MNXR62576_i | 2 H(+) + a reduced hydrogenase 3 ⇌ an oxidized hydrogenase 3 + H2 | intracellular | - | MetaCyc_GJFL_2254_MONOMER or MetaCyc_GJFL_2256_MONOMER or MetaCyc_GJFL_2501_MONOMER or MetaCyc_GJFL_2503_MONOMER or MetaCyc_GJFL_2794_MONOMER or MetaCyc_GJFL_2796_MONOMER or MetaCyc_GJFL_2864_MONOMER or MetaCyc_GJFL_2865_MONOMER | -
hydrogen:ferredoxin oxidoreductase | 2 H(+) + reduced ferredoxin ⇌ oxidized ferredoxin + H2 | intracellular | 1.12.7.2, 1.12.99.- | MetaCyc_GJFL_2254_MONOMER or MetaCyc_GJFL_2256_MONOMER or MetaCyc_GJFL_2501_MONOMER or MetaCyc_GJFL_2503_MONOMER or MetaCyc_GJFL_2796_MONOMER or MetaCyc_GJFL_2864_MONOMER or MetaCyc_GJFL_2865_MONOMER | -
hydrogen:NAD+, ferredoxin oxidoreductase | 5 H(+) + NADH(2-) + 2 reduced ferredoxin ⇌ 2 oxidized ferredoxin + NAD(+) + 2 H2 | intracellular | 1.12.1.4 | MetaCyc_GJFL_2254_MONOMER or MetaCyc_GJFL_2256_MONOMER or MetaCyc_GJFL_2501_MONOMER or MetaCyc_GJFL_2503_MONOMER or MetaCyc_GJFL_2796_MONOMER or MetaCyc_GJFL_2864_MONOMER or MetaCyc_GJFL_2865_MONOMER | -
plastocyanin:ferredoxin oxidoreductase (light-dependent) | reduced ferredoxin + an oxidized plastocyanin ⇌ oxidized ferredoxin + hnu + a reduced plastocyanin | intracellular | 1.97.1.12 | - | -
MNXR26753_i | 2 plastoquinol-9 + dioxygen ⇌ 2 plastoquinone-9 + 2 H2O + 4 hnu | intracellular | 1.10.3.9 | - | -
MNXR62581_i | H(+) + plastoquinone-9 + NADPH ⇌ plastoquinol-9 + NADP(+) | intracellular | 1.6.5.2 | - | -
Plastoquinol:oxidized-plastocyanin oxidoreductase | 2 H(+) + plastoquinol-9 + 2 an oxidized plastocyanin ⇌ 4 H(+) + plastoquinone-9 + 2 a reduced plastocyanin | intracellular | 1.10.9.1, 1.10.99.1 | - | -
RXN-14023 | glycolaldehyde + H(+) + NADPH ⇌ ethylene glycol + NADP(+) | intracellular | - | MetaCyc_GJFL_1669_MONOMER or MetaCyc_GJFL_3585_MONOMER | -
3-succinoylsemialdehyde-pyridine dehydrogenase | 2 H(+) + NADPH + 4-oxo-4-(pyridin-3-yl)butanoate ⇌ 4-oxo-4-(pyridin-3-yl)butanal + H2O + NADP(+) | intracellular | 1.2.1.83 | - | -
pesudooxynicotine oxidase | H2O + dioxygen + pseudooxynicotine ⇌ 4-oxo-4-(pyridin-3-yl)butanal + hydrogen peroxide + methylammonium | intracellular | 1.4.3.24 | - | -
Acyl-[acyl-carrier protein]:NADP+ oxidoreductase | H(+) + a trans-2-enoyl-[acyl-carrier protein] + NADPH ⇌ NADP(+) + acyl-[acyl-carrier protein] | intracellular | 1.3.1.10, 1.3.1.39 | MetaCyc_GJFL_1771_MONOMER | -
RXN-13835 | acyl-[acyl-carrier protein] + a reduced flavodoxin + dioxygen ⇌ a 7-hydroxy-long-chain acyl-[acp]: + an oxidized flavodoxin + H2O | intracellular | - | - | -
MNXR24365_i | H2O + dATP + an oxidized flavodoxin ⇌ ATP + a reduced flavodoxin | intracellular | - | - | -
MNXR49917_i | S-adenosyl-L-methionine + a reduced flavodoxin + a [formate C acetyltransferase]-glycine ⇌ a [formate C acetyltransferase]-glycin -2-yl radical + a flavodoxin semiquinone + 5'-deoxyadenosine + L-methionine zwitterion | intracellular | 1.97.1.4 | MetaCyc_GJFL_2185_MONOMER | -
MNXR57577_i | 3 H(+) + 5'-deoxyadenosine + formate + L-methionine zwitterion + 4-amino-2-methyl-5-phosphonatomethylpyrimidine(2-) + carbon monoxide ⇌ S-adenosyl-L-methionine + 5-amino-1-(5-phosphonato-D-ribosyl)imidazol-3-ium | intracellular | 4.1.99.17 | MetaCyc_GJFL_4012_MONOMER | -
S-adenosyl-L-methionine:fluoride adenosyltransferase | 5'-deoxy-5'-fluoroadenosine + L-methionine zwitterion ⇌ S-adenosyl-L-methionine + fluoride | intracellular | 2.5.1.63 | - | -
S-adenosyl-L-methionine:uroporphyrinogen-III C-methyltransferase | H(+) + S-adenosyl-L-homocysteine + precorrin-1(8-) ⇌ S-adenosyl-L-methionine + uroporphyrinogen III(8-) | intracellular | 2.1.1.107 | MetaCyc_GJFL_3811_MONOMER | -
MNXR6043_i | S-adenosyl-L-homocysteine + precorrin-2(7-) ⇌ S-adenosyl-L-methionine + precorrin-1(8-) | intracellular | 2.1.1.107 | MetaCyc_GJFL_3811_MONOMER | -
MNXR5286_i | H(+) + 2 S-adenosyl-L-homocysteine + precorrin-2(7-) ⇌ 2 S-adenosyl-L-methionine + uroporphyrinogen III(8-) | intracellular | 2.1.1.107 | MetaCyc_GJFL_3811_MONOMER | -
MNXR35271_i | H(+) + S-adenosyl-L-homocysteine + ubiquinol-9 ⇌ S-adenosyl-L-methionine + 3-demethylubiquinol-9 | intracellular | 2.1.1.64 | MetaCyc_GJFL_2061_MONOMER | -
MNXR23718_i | H(+) + ubiquinol-7 + S-adenosyl-L-homocysteine ⇌ S-adenosyl-L-methionine + 3-demethylubiquinol-7 | intracellular | 2.1.1.64 | MetaCyc_GJFL_2061_MONOMER | -
MNXR21696_i | H(+) + an ubiquinol + S-adenosyl-L-homocysteine ⇌ S-adenosyl-L-methionine + a demethylated ubiquinol | intracellular | 2.1.1.64 | MetaCyc_GJFL_2061_MONOMER | -
MNXR1632_i | H(+) + S-adenosyl-L-homocysteine + ubiquinol-8 ⇌ S-adenosyl-L-methionine + 3-demethylubiquinol-8 | intracellular | 2.1.1.64 | - | -
MNXR62055_i | H2O + 3-demethylubiquinol-8 + an oxidized electron acceptor ⇌ 5-methoxy-2-methyl-3-octaprenylhydroquinone + AH2 + dioxygen | intracellular | 1.14.-.- | MetaCyc_GJFL_525_MONOMER | -
MNXR36762_i | H(+) + 5-methoxy-2-methyl-3-octaprenylhydroquinone + S-adenosyl-L-homocysteine ⇌ S-adenosyl-L-methionine + 6-methoxy-2-octaprenylhydroquinone | intracellular | 2.1.1.201 | MetaCyc_GJFL_3844_MONOMER | -
MNXR36761_i | H2O + NADP(+) + 6-methoxy-2-octaprenylhydroquinone ⇌ H(+) + 2-methoxy-6-(all-trans-octaprenyl)phenol + dioxygen + NADPH | intracellular | 1.14.13.- | MetaCyc_GJFL_3082_MONOMER | -
RXN-13836 | a 7-hydroxy-long-chain acyl-[acp]: + a reduced flavodoxin + dioxygen ⇌ a 7,8-dihydroxy-long-chain acyl-[acp]: + an oxidized flavodoxin + H2O | intracellular | - | - | -
MNXR24363_i | H2O + dCTP(3-) + an oxidized flavodoxin ⇌ a reduced flavodoxin + CTP(3-) | intracellular | - | - | -
MNXR24364_i | H2O + an oxidized flavodoxin + dUTP(3-) ⇌ UTP (3-) + a reduced flavodoxin | intracellular | - | - | -
MNXR24366_i | H2O + dGTP(3-) + an oxidized flavodoxin ⇌ a reduced flavodoxin + GTP | intracellular | - | - | -
MNXR24870_i | diphosphate(3-) + a uridylylated PII protein ⇌ a PII protein + UTP (3-) | intracellular | 2.7.7.59 | MetaCyc_GJFL_154_MONOMER | -
MNXR14429_i | H(+) + 2 H(+) + UMP(2-) + 2 phosphate ⇌ UTP (3-) + 2 H2O | intracellular | 3.1.3.2, 3.6.1.29, 3.6.1.5 | - | -
MNXR24844_i | ATP + a tRNA precursor + 2 CTP(3-) ⇌ 3 diphosphate(3-) + a tRNA containing a 3' CCA end | intracellular | 2.7.7.72 | MetaCyc_GJFL_2909_MONOMER | -
MNXR63860_i | H(+) + MoO2-molybdopterin cofactor + GTP ⇌ diphosphate(3-) + Mo(VI)-molybdopterin guanine dinucleotide | intracellular | 2.7.7.77 | MetaCyc_GJFL_3865_MONOMER | -
MNXR20777_i | diphosphate(3-) + Cyclic-Phosphate-Terminated-RNAs + AMP ⇌ 3-Prime-Phosphate-Terminated-RNAs + ATP | intracellular | 6.5.1.4 | MetaCyc_GJFL_3405_MONOMER | -
MNXR21418_i | a carboxy-adenylated small subunit of molybdopterin synthase + diphosphate(3-) ⇌ a small subunit of molybdopterin synthase + ATP | intracellular | 2.7.7.80 | - | -
MNXR63500_i | 2 a small subunit of molybdopterin synthase + molybdopterin(3-) ⇌ 2 a thiocarboxylated small subunit of molybdopterin synthase + precursor Z + H2O | intracellular | 2.8.1.12 | MetaCyc_GJFL_668_MONOMER | -
MNXR22178_i | a carboxy-adenylated small subunit of molybdopterin synthase + an [L-cysteine desulfurase]-S-sulfanyl-L-cysteine ⇌ a thiocarboxylated small subunit of molybdopterin synthase + AMP + an L-cysteine desulfurase | intracellular | 2.8.1.11 | - | -
MNXR22265_i | AMP + an L-cysteine desulfurase + a thiocarboxy-adenylated-[ThiS-Protein] ⇌ an [L-cysteine desulfurase]-S-sulfanyl-L-cysteine + a carboxy-adenylated-[ThiS sulfur-carrier protein] | intracellular | - | - | -
MNXR49618_i | an L-cysteine desulfurase + S-sulfanyl-[acceptor] ⇌ an [L-cysteine desulfurase]-S-sulfanyl-L-cysteine + a sulfur acceptor | intracellular | - | MetaCyc_GJFL_1445_MONOMER or MetaCyc_GJFL_2551_MONOMER | -
MNXR24160_i | L-cysteine zwitterion + an L-cysteine desulfurase ⇌ L-alanine zwitterion + an [L-cysteine desulfurase]-S-sulfanyl-L-cysteine | intracellular | 2.8.1.7 | MetaCyc_GJFL_1445_MONOMER or MetaCyc_GJFL_2551_MONOMER | -
MNXR37414_i | H(+) + a pimelyl-[acp] + L-alanine zwitterion ⇌ 8-amino-7-oxononanoic acid zwitterion + CO(2) + holo-[acyl-carrier protein] | intracellular | 2.3.1.47 | MetaCyc_GJFL_660_MONOMER | -
MNXR37479_i | intracellular S0 + holo-[acyl-carrier protein] ⇌ a perthiol + intracellular S0 | intracellular | - | - | -
MNXR37480_i | a DsrEFH complex + a perthiol ⇌ [DsrEFH complex] persulfide + holo-[acyl-carrier protein] | intracellular | - | - | -
MNXR21810_i | a DsrEFH complex + [DsrC] persulfide ⇌ [DsrEFH complex] persulfide + a DsrC sulfur carrier protein | intracellular | - | - | -
MNXR21792_i | a DsrC protein with an intramolecular disulfide bond ⇌ a DsrC sulfur carrier protein | intracellular | - | - | -
MNXR21790_i | 3 H2O + [DsrC] persulfide ⇌ HSO(3)(-) + a DsrC sulfur carrier protein | intracellular | 1.8.99.1 | MetaCyc_GJFL_2643_MONOMER or MetaCyc_GJFL_2644_MONOMER | -
O3-acetyl-L-serine:thiosulfate 2-amino-2-carboxyethyltransferase (reducing, L-cysteine-forming) | H(+) + thioredoxin + trioxidosulfanidosulfate(1-) + O-acetyl-L-serine zwitterion ⇌ thioredoxin disulfide + acetate + L-cysteine zwitterion + HSO(3)(-) | intracellular | 2.5.1.47, 2.5.1.49, 4.2.99.8 | SBO_2438 or SBO_2446 | -
citrate oxaloacetate-lyase (forming acetate from the pro-S carboxymethyl group of citrate) | citrate ⇌ acetate + oxaloacetate | intracellular | 4.1.3.6 | SBO_0480 or SBO_0481 or SBO_0482 or SBO_0578 or MetaCyc_GJFL_479_MONOMER or MetaCyc_GJFL_480_MONOMER or MetaCyc_GJFL_481_MONOMER | -
MNXR20227_i | 6 H2O + a [citrate-lyase] (acetyl form) ⇌ 6 acetate + a [citrate-lyase] (thiol form) | intracellular | 3.1.2.16 | - | -
MNXR19391_i | S-acetylphosphopantotheine(2-) + a [citrate-lyase] (thiol form) ⇌ D-pantetheine 4'-phosphate + a [citrate-lyase] (acetyl form) | intracellular | 2.3.1.49 | - | -
MNXR20224_i | acetate + ATP + a [citrate-lyase] (thiol form) ⇌ diphosphate(3-) + AMP + a [citrate-lyase] (acetyl form) | intracellular | 6.2.1.22 | MetaCyc_GJFL_482_MONOMER | -
MNXR20228_i | oxaloacetate + a [citrate-lyase] (acetyl form) ⇌ a [citrate-lyase] (citryl form) | intracellular | 4.1.3.34 | MetaCyc_GJFL_479_MONOMER or MetaCyc_GJFL_480_MONOMER or MetaCyc_GJFL_481_MONOMER | -
MNXR20229_i | citrate + a [citrate-lyase] (acetyl form) ⇌ a [citrate-lyase] (citryl form) + acetate | intracellular | 2.8.3.10 | MetaCyc_GJFL_479_MONOMER or MetaCyc_GJFL_480_MONOMER or MetaCyc_GJFL_481_MONOMER | -
MNXR62394_i | H2O + pyruvate + L-glutamine residue ⇌ CO(2) + an ubiquinol + acetate | intracellular | 1.2.5.1 | MetaCyc_GJFL_102_MONOMER or MetaCyc_GJFL_801_MONOMER | -
MNXR63900_i | L-glutamine residue + sn-glycerol 3-phosphate(2-) ⇌ an ubiquinol + glycerone phosphate | intracellular | 1.1.5.3 | MetaCyc_GJFL_2048_MONOMER | -
MNXR61449_i | 2 a reduced c-type cytochrome + L-glutamine residue ⇌ an ubiquinol + 2 ferricytochrome c | intracellular | 1.10.2.2 | - | -
MNXR62271_i | ethanol + L-glutamine residue ⇌ an ubiquinol + acetaldehyde | intracellular | 1.1.5.5 | MetaCyc_GJFL_1825_MONOMER or MetaCyc_GJFL_3586_MONOMER | -
MNXR63906_i | 4 H(+) + 2 H2O + 2 L-glutamine residue ⇌ 4 H(+) + 2 an ubiquinol + dioxygen | intracellular | 1.10.3.- | MetaCyc_GJFL_589_MONOMER | -
MNXR62587_i | 5 H(+) + 2 H2O + 2 L-glutamine residue ⇌ 5 H(+) + 2 an ubiquinol + dioxygen | intracellular | 1.10.3.10, 1.10.3.11 | MetaCyc_GJFL_589_MONOMER | -
MNXR64189_i | succinate(2-) + L-glutamine residue ⇌ an ubiquinol + fumarate(2-) | intracellular | 1.3.5.1 | MetaCyc_GJFL_576_MONOMER or MetaCyc_GJFL_577_MONOMER | -
MNXR63907_i | 8 H(+) + 2 H2O + 2 L-glutamine residue ⇌ 8 H(+) + 2 an ubiquinol + dioxygen | intracellular | 1.10.3.10 | MetaCyc_GJFL_322_MONOMER or MetaCyc_GJFL_323_MONOMER or MetaCyc_GJFL_324_MONOMER or MetaCyc_GJFL_325_MONOMER | -
MNXR61961_i | beta-D-glucose + L-glutamine residue ⇌ an ubiquinol + D-glucono-1,5-lactone | intracellular | 1.1.5.2 | MetaCyc_GJFL_112_MONOMER | -
MNXR63912_i | H(+) + NADH(2-) + L-glutamine residue ⇌ an ubiquinol + NAD(+) | intracellular | 1.6.5.3, 1.6.5.9 | MetaCyc_GJFL_2308_MONOMER | -
MNXR63948_i | (S)-dihydroorotate + L-glutamine residue ⇌ an ubiquinol + orotate | intracellular | 1.3.5.2, 1.3.99.11 | MetaCyc_GJFL_2283_MONOMER | -
MNXR63940_i | nitrite + H2O + L-glutamine residue ⇌ an ubiquinol + nitrate | intracellular | 1.7.99.4 | MetaCyc_GJFL_1838_MONOMER or MetaCyc_GJFL_1839_MONOMER or MetaCyc_GJFL_2098_MONOMER or MetaCyc_GJFL_2100_MONOMER | -
MNXR62045_i | 5 H(+) + NADH(2-) + L-glutamine residue ⇌ 4 H(+) + an ubiquinol + NAD(+) | intracellular | 1.6.5.3 | MetaCyc_GJFL_2308_MONOMER or MetaCyc_GJFL_2306_MONOMER or MetaCyc_GJFL_2307_MONOMER or MetaCyc_GJFL_2309_MONOMER or MetaCyc_GJFL_2310_MONOMER or MetaCyc_GJFL_2311_MONOMER or MetaCyc_GJFL_2312_MONOMER or MetaCyc_GJFL_2313_MONOMER or MetaCyc_GJFL_2315_MONOMER or MetaCyc_GJFL_2317_MONOMER or MetaCyc_GJFL_2318_MONOMER | -
MNXR23952_i | H(+) + NADH(2-) + a trans dodec-2-enoyl-[acp] ⇌ a dodecanoyl-[acp] + NAD(+) | intracellular | 1.3.1.9 | - | -
MNXR23876_i | H(+) + NADPH + a trans dodec-2-enoyl-[acp] ⇌ NADP(+) + a dodecanoyl-[acp] | intracellular | 1.3.1.39 | - | -
MNXR54932_i | ATP + laurate + holo-[acyl-carrier protein] ⇌ diphosphate(3-) + AMP + a dodecanoyl-[acp] | intracellular | 6.2.1.20 | MetaCyc_GJFL_2725_MONOMER | -
MNXR37884_i | CO(2) + a 3-oxo-myristoyl-[acp] + holo-[acyl-carrier protein] ⇌ a dodecanoyl-[acp] + a malonyl-[acp] | intracellular | 2.3.1.41 | - | -
MNXR37315_i | a 3-oxo-cis-Δ7-tetradecenoyl-[acp] + CO(2) + holo-[acyl-carrier protein] ⇌ a cis-Δ5-dodecenoyl-[acp] + a malonyl-[acp] | intracellular | 2.3.1.41 | MetaCyc_GJFL_1965_MONOMER or MetaCyc_GJFL_1969_MONOMER or MetaCyc_GJFL_2357_MONOMER | -
MNXR24132_i | H(+) + a trans-Δ3-cis-Δ5-dodecenoyl-[acp] + NADPH ⇌ a cis-Δ5-dodecenoyl-[acp] + NADP(+) | intracellular | 1.3.1.10 | MetaCyc_GJFL_1771_MONOMER | -
RXN3O-5293 | a stearoyl-[acp] + NADP(+) ⇌ a trans-octadec-2-enoyl-[acp] + NADPH + H(+) | intracellular | - | - | -
MNXR23934_i | H(+) + NADH(2-) + a trans-octadec-2-enoyl-[acp] ⇌ a stearoyl-[acp] + NAD(+) | intracellular | 1.3.1.9 | - | -
MNXR62886_i | stearate + ATP + holo-[acyl-carrier protein] ⇌ diphosphate(3-) + AMP + a stearoyl-[acp] | intracellular | 6.2.1.20 | - | -
MNXR63502_i | H(+) + ATP + molybdopterin(3-) ⇌ diphosphate(3-) + adenylyl-molybdopterin | intracellular | 2.7.7.75 | MetaCyc_GJFL_10_MONOMER | -
adenylyl-molybdopterin:molybdate molybdate transferase (AMP-forming) | H(+) + molybdic acid + adenylyl-molybdopterin ⇌ 3 H(+) + AMP + H2O + MoO2-molybdopterin cofactor | intracellular | 2.10.1.1 | MetaCyc_GJFL_714_MONOMER | -
MNXR9544_i | diphosphate(3-) + precursor Z ⇌ GTP | intracellular | 4.1.99.18 | MetaCyc_GJFL_665_MONOMER | -
MNXR3900_i | H2O + dATP ⇌ H(+) + diphosphate(3-) + dAMP | intracellular | 3.6.1.- | MetaCyc_GJFL_1185_MONOMER | -
MNXR20784_i | H(+) + canavaninosuccinate + diphosphate(3-) + AMP ⇌ O-ureidohomoserine + ATP + L-aspartate(1-) | intracellular | 6.3.4.5 | MetaCyc_GJFL_3207_MONOMER | -
MNXR36924_i | an L-amino acid + L-aspartate(1-) ⇌ a dipetide with aspartate at N-terminal + H2O | intracellular | 3.4.13.21 | MetaCyc_GJFL_4039_MONOMER | -
MNXR64146_i | diphosphate(3-) + AMP + a (R)-2-hydroxy straight chain 2,3,4-saturated fatty acyl CoA ⇌ CoA + ATP + a (R)-2-hydroxy straight chain 2,3,4-saturated fatty acid | intracellular | 6.2.1.- | - | -
MNXR55347_i | diphosphate(3-) + AMP + α-linolenoyl-CoA ⇌ CoA + ATP + alpha-linolenate | intracellular | 6.2.1.3 | MetaCyc_GJFL_1280_MONOMER | -
MNXR61858_i | diphosphate(3-) + AMP + a 2,3,4-saturated fatty acyl CoA ⇌ CoA + ATP + a 2,3,4-saturated fatty acid | intracellular | 6.2.1.3 | MetaCyc_GJFL_1280_MONOMER | -
MNXR64144_i | H2O + fatty aldehyde + NAD(+) ⇌ 2 H(+) + NADH(2-) + a 2,3,4-saturated fatty acid | intracellular | 1.2.1.- | - | -
MNXR64197_i | H2O + a 2,3,4-saturated fatty acyl CoA ⇌ H(+) + CoA + a 2,3,4-saturated fatty acid | intracellular | 3.1.2.2 | MetaCyc_GJFL_395_MONOMER | -
MNXR64215_i | H2O + 2 NAD(+) + UDP-N-acetyl-alpha-D-mannosamine ⇌ 3 H(+) + 2 NADH(2-) + UDP-N-acetyl-beta-D-mannosaminouronate | intracellular | 1.1.1.- | MetaCyc_GJFL_3795_MONOMER | -
MNXR56888_i | H(+) + UDP + beta-D-ManNAcA-(1->4)-alpha-D-GlcNAc-1-diphospho-ditrans,octacis-undecaprenol ⇌ N-acetyl-D-glucosaminyldiphospho-ditrans,octacis-undecaprenol + UDP-N-acetyl-beta-D-mannosaminouronate | intracellular | 2.4.1.180 | MetaCyc_GJFL_3803_MONOMER | -
UDP-N-acetyl-D-glucosamine:undecaprenyl-phosphate N-acetyl-D-glucosamine phosphotransferase | UDP-N-acetyl-alpha-D-glucosamine(2-) + ditrans,octacis-undecaprenyl phosphate ⇌ N-acetyl-D-glucosaminyldiphospho-ditrans,octacis-undecaprenol + UMP(2-) | intracellular | 2.7.8.33 | MetaCyc_GJFL_3792_MONOMER | -
RXN-14025 | UMP(2-) + H2O ⇌ uridine + phosphate | intracellular | - | MetaCyc_GJFL_381_MONOMER or MetaCyc_GJFL_4432_MONOMER | -
MNXR6175_i | H2O + uridine ⇌ uracil + aldehydo-D-ribose | intracellular | 3.2.2.3 | MetaCyc_GJFL_513_MONOMER | -
MNXR20082_i | H2O + adenosine ⇌ adenine + aldehydo-D-ribose | intracellular | 3.2.2.7 | MetaCyc_GJFL_29_MONOMER | -
MNXR5507_i | H2O + cytidine ⇌ aldehydo-D-ribose + cytosine | intracellular | 3.2.2.- | - | -
MNXR22786_i | H(+) + ribose-1-arsenate + dihydrolipoate ⇌ lipoate + aldehydo-D-ribose + arsenite(1-) | intracellular | - | MetaCyc_GJFL_3498_MONOMER | -
MNXR24172_i | H2O + guanosine ⇌ aldehydo-D-ribose + guanine | intracellular | 3.2.2.1 | - | -
MNXR24255_i | beta-D-ribose ⇌ aldehydo-D-ribose | intracellular | - | - | -
MNXR62118_i | H(+) + ADP + D-ribose 5-phosphate ⇌ aldehydo-D-ribose + ATP | intracellular | 2.7.1.15 | MetaCyc_GJFL_3763_MONOMER | -
MNXR63854_i | 7-ammoniomethyl-7-deazaguanine + a guanine34 in tRNA ⇌ a 7-aminomethyl-7-deazaguanosine34 in tRNA + guanine | intracellular | 2.4.2.29 | MetaCyc_GJFL_299_MONOMER | -
MNXR24120_i | 2 H(+) + an epoxyqueuosine34 in tRNA + adenine + L-methionine zwitterion ⇌ a 7-aminomethyl-7-deazaguanosine34 in tRNA + S-adenosyl-L-methionine | intracellular | 2.4.99.17 | MetaCyc_GJFL_298_MONOMER | -
MNXR13760_i | H(+) + S-adenosyl-L-homocysteine + ubiquinol-6 ⇌ S-adenosyl-L-methionine + 3-demethylubiquinol-6 | intracellular | 2.1.1.64 | MetaCyc_GJFL_2061_MONOMER | -
MNXR23725_i | H(+) + S-adenosyl-L-homocysteine + ubiquinol-10 ⇌ S-adenosyl-L-methionine + 3-demethylubiquinol-10 | intracellular | 2.1.1.64 | - | -
MNXR57392_i | H(+) + 5-methylcytosine1407 in 16S rRNA + S-adenosyl-L-homocysteine ⇌ cytosine1407 in 16S rRNA + S-adenosyl-L-methionine | intracellular | 2.1.1.178 | MetaCyc_GJFL_1247_MONOMER | -
MNXR61903_i | S-adenosyl-L-methionine + peptidyl-glutamate ⇌ a protein-L-glutamate--O5-methyl-ester + S-adenosyl-L-homocysteine | intracellular | 2.1.1.80 | MetaCyc_GJFL_1113_MONOMER | -
MNXR62022_i | methanol + peptidyl-glutamate ⇌ a protein-L-glutamate--O5-methyl-ester + H2O | intracellular | 3.1.1.61 | MetaCyc_GJFL_1114_MONOMER | -
R02961 | H(+) + DNA-6-Methyl-Amino-Purines + S-adenosyl-L-homocysteine ⇌ DNA-Adenines + S-adenosyl-L-methionine | intracellular | 2.1.1.72 | MetaCyc_GJFL_3253_MONOMER | -
MNXR62389_i | S-adenosyl-L-homocysteine + malonyl-CoA methyl ester ⇌ S-adenosyl-L-methionine + malonyl-CoA | intracellular | 2.1.1.197 | - | -
MNXR61852_i | H(+) + ADP + phosphate + malonyl-CoA ⇌ acetyl-CoA(4-) + ATP + bicarbonate | intracellular | 6.4.1.2 | MetaCyc_GJFL_172_MONOMER or MetaCyc_GJFL_2350_MONOMER or MetaCyc_GJFL_3129_MONOMER or MetaCyc_GJFL_3130_MONOMER | -
MNXR20175_i | H(+) + a carboxylated-biotinylated [BCCP dimer] + ADP + phosphate ⇌ ATP + bicarbonate + a biotinylated [BCCP dimer] | intracellular | 6.3.4.14 | - | -
MNXR6776_i | oxaloacetate + phosphate ⇌ bicarbonate + phosphoenolpyruvate | intracellular | 4.1.1.31 | MetaCyc_GJFL_3972_MONOMER | -
R07641 | 2 H(+) + carbamoyl phosphate(2-) + 2 ADP + phosphate ⇌ NH4(+) + 2 ATP + bicarbonate | intracellular | 6.3.4.16, 6.3.5.5 | MetaCyc_GJFL_31_MONOMER or MetaCyc_GJFL_32_MONOMER | -
2,3-diaminopropanoate ammonia-lyase (adding water; pyruvate-forming) | H(+) + 3-amino-L-alanine + H2O ⇌ 2 NH4(+) + pyruvate | intracellular | 4.3.1.15 | MetaCyc_GJFL_3110_MONOMER | -
MNXR24226_i | H(+) + NH4(+) ⇌ NH4(+) | intracellular | - | - | -
MNXR20390_i | a [glycine-cleavage complex H protein] N6-aminomethyldihydrolipoyl-L-lysine + (6S)-5,6,7,8-tetrahydrofolate ⇌ a [glycine-cleavage complex H protein] N6-dihydrolipoyl-L-lysine + NH4(+) + (6R)-5,10-methylenetetrahydrofolate | intracellular | 2.1.2.10 | MetaCyc_GJFL_3084_MONOMER | -
MNXR23378_i | H(+) + NADH(2-) + a [glycine-cleavage complex H protein] N6-lipoyl-L-lysine ⇌ a [glycine-cleavage complex H protein] N6-dihydrolipoyl-L-lysine + NAD(+) | intracellular | 1.8.1.4 | - | -
MNXR23951_i | H(+) + NADH(2-) + a trans-Δ2-decenoyl-[acp] ⇌ a decanoyl-[acp] + NAD(+) | intracellular | 1.3.1.9 | - | -
MNXR23872_i | H(+) + NADPH + a trans-Δ2-decenoyl-[acp] ⇌ NADP(+) + a decanoyl-[acp] | intracellular | 1.3.1.39 | - | -
MNXR37883_i | CO(2) + a 3-oxo-dodecanoyl-[acp] + holo-[acyl-carrier protein] ⇌ a decanoyl-[acp] + a malonyl-[acp] | intracellular | 2.3.1.41 | - | -
MNXR63795_i | H(+) + a decanoyl-[acp] + malonyl-CoA ⇌ CoA + CO(2) + a 3-oxo-dodecanoyl-[acp] | intracellular | 2.3.1.41 | MetaCyc_GJFL_1965_MONOMER or MetaCyc_GJFL_1969_MONOMER or MetaCyc_GJFL_2357_MONOMER | -
MNXR61625_i | CoA + 2-oxoglutarate + NAD(+) ⇌ NADH(2-) + CO(2) + succinyl-CoA | intracellular | - | MetaCyc_GJFL_582_MONOMER | -
MNXR63343_i | H(+) + N(2)-succinyl-L-ornithinate(1-) + CoA ⇌ L-ornithinium(1+) + succinyl-CoA | intracellular | 2.3.1.109 | MetaCyc_GJFL_1340_MONOMER | -
L-Ornithine:2-oxo-acid aminotransferase | L-ornithinium(1+) + a 2-oxocarboxylate ⇌ L-glutamic 5-semialdehyde zwitterion + an L-amino acid | intracellular | 2.6.1.13 | MetaCyc_GJFL_2929_MONOMER | -
MNXR36926_i | L-proline + an L-amino acid ⇌ a dipeptide with proline at carboxy terminal + H2O | intracellular | 3.4.13.9 | MetaCyc_GJFL_3856_MONOMER | -
MNXR61746_i | H2O + tripeptide ⇌ an L-amino acid + dipeptide | intracellular | 3.4.11.4 | MetaCyc_GJFL_1909_MONOMER | -
MNXR61739_i | H2O + a peptide ⇌ an L-amino acid + a peptide | intracellular | 3.4.11.1, 3.4.11.14, 3.4.11.16, 3.4.11.9, 3.4.16.5, 3.4.17.1, 3.4.17.18, 3.4.17.19 | MetaCyc_GJFL_3081_MONOMER or MetaCyc_GJFL_2408_MONOMER or MetaCyc_GJFL_4177_MONOMER | -
MNXR61741_i | H2O + protein polypeptide chain ⇌ an L-amino acid + a peptide | intracellular | 3.4.11.-, 3.4.11.13, 3.4.11.22, 3.4.11.23 | MetaCyc_GJFL_2408_MONOMER or MetaCyc_GJFL_2544_MONOMER | -
MNXR37938_i | aspartate(1-) + an L-amino acid ⇌ β-aspartyl dipeptide + H2O | intracellular | 3.4.19.- | MetaCyc_GJFL_4376_MONOMER | -
MNXR61958_i | 5-L-glutamyl amino acid + a peptide ⇌ a (5-L-glutamyl)-L-peptide + an L-amino acid | intracellular | 2.3.2.2 | MetaCyc_GJFL_3440_MONOMER | -
MNXR61742_i | protein polypeptide chain ⇌ a peptide | intracellular | 3.4.11.15, 3.4.11.20, 3.4.11.21, 3.4.11.3, 3.4.11.6, 3.4.18.1, 3.4.21.-, 3.4.21.1, 3.4.21.10, 3.4.21.100, 3.4.21.102, 3.4.21.103, 3.4.21.106, 3.4.21.107, 3.4.21.108, 3.4.21.109, 3.4.21.112, 3.4.21.117, 3.4.21.118, 3.4.21.12, 3.4.21.19, 3.4.21.2, 3.4.21.20, 3.4.21.25, 3.4.21.26, 3.4.21.3, 3.4.21.34, 3.4.21.35, 3.4.21.36, 3.4.21.37, 3.4.21.39, 3.4.21.4, 3.4.21.48, 3.4.21.49, 3.4.21.50, 3.4.21.53, 3.4.21.57, 3.4.21.59, 3.4.21.61, 3.4.21.62, 3.4.21.63, 3.4.21.64, 3.4.21.65, 3.4.21.66, 3.4.21.67, 3.4.21.70, 3.4.21.71, 3.4.21.76, 3.4.21.78, 3.4.21.79, 3.4.21.80, 3.4.21.81, 3.4.21.82, 3.4.21.90, 3.4.21.91, 3.4.21.92, 3.4.21.93, 3.4.21.94, 3.4.21.96, 3.4.21.97, 3.4.21.99, 3.4.22.1, 3.4.22.10, 3.4.22.15, 3.4.22.16, 3.4.22.2, 3.4.22.25, 3.4.22.27, 3.4.22.3, 3.4.22.30, 3.4.22.31, 3.4.22.32, 3.4.22.33, 3.4.22.34, 3.4.22.35, 3.4.22.37, 3.4.22.38, 3.4.22.39, 3.4.22.41, 3.4.22.42, 3.4.22.43, 3.4.22.44, 3.4.22.46, 3.4.22.47, 3.4.22.48, 3.4.22.50, 3.4.22.51, 3.4.22.52, 3.4.22.6, 3.4.22.67, 3.4.22.7, 3.4.22.8, 3.4.23.1, 3.4.23.12, 3.4.23.16, 3.4.23.18, 3.4.23.19, 3.4.23.2, 3.4.23.20, 3.4.23.21, 3.4.23.22, 3.4.23.23, 3.4.23.24, 3.4.23.25, 3.4.23.26, 3.4.23.28, 3.4.23.29, 3.4.23.3, 3.4.23.30, 3.4.23.31, 3.4.23.32, 3.4.23.34, 3.4.23.40, 3.4.23.41, 3.4.23.42, 3.4.23.44, 3.4.23.47, 3.4.23.49, 3.4.23.5, 3.4.24.1, 3.4.24.11, 3.4.24.12, 3.4.24.15, 3.4.24.17, 3.4.24.18, 3.4.24.20, 3.4.24.21, 3.4.24.22, 3.4.24.23, 3.4.24.24, 3.4.24.25, 3.4.24.26, 3.4.24.27, 3.4.24.28, 3.4.24.29, 3.4.24.30, 3.4.24.31, 3.4.24.33, 3.4.24.34, 3.4.24.35, 3.4.24.36, 3.4.24.37, 3.4.24.38, 3.4.24.39, 3.4.24.40, 3.4.24.41, 3.4.24.42, 3.4.24.43, 3.4.24.44, 3.4.24.45, 3.4.24.46, 3.4.24.47, 3.4.24.48, 3.4.24.49, 3.4.24.50, 3.4.24.51, 3.4.24.52, 3.4.24.53, 3.4.24.54, 3.4.24.6, 3.4.24.60, 3.4.24.61, 3.4.24.62, 3.4.24.63, 3.4.24.65, 3.4.24.66, 3.4.24.67, 3.4.24.69, 3.4.24.72, 3.4.24.73, 3.4.24.74, 3.4.24.78, 3.4.24.81, 3.4.24.83, 3.4.24.85, 3.4.25.1, 5.3.4.1 | MetaCyc_GJFL_3869_MONOMER or MetaCyc_GJFL_1242_MONOMER or MetaCyc_GJFL_395_MONOMER or MetaCyc_GJFL_232_MONOMER or MetaCyc_GJFL_390_MONOMER or MetaCyc_GJFL_1318_MONOMER or MetaCyc_GJFL_1791_MONOMER or MetaCyc_GJFL_2708_MONOMER or MetaCyc_GJFL_3140_MONOMER or MetaCyc_GJFL_3532_MONOMER or MetaCyc_GJFL_4147_MONOMER or MetaCyc_GJFL_330_MONOMER or MetaCyc_GJFL_1919_MONOMER or MetaCyc_GJFL_2271_MONOMER or MetaCyc_GJFL_4613_MONOMER or MetaCyc_GJFL_332_MONOMER or MetaCyc_GJFL_3409_MONOMER | -